A KEGG organism pathway
Organism: Streptococcus salivarius 57.I (Prokaryotes > Bacteria > Bacilli > Streptococcus)
Projected from a reference pathway through KEGG orthologs, so not all of it need apply to this organism.

## Reactions
  Adenylyl-[sulfur-carrier protein] => Thiocarboxy-[sulfur-carrier protein]. [Enzyme]-S-sulfanylcysteine + Adenylyl-[sulfur-carrier protein] + Reduced acceptor <=> AMP + Thiocarboxy-[sulfur-carrier protein] + [Enzyme]-cysteine + Acceptor (R07461, EC 2.8.1.4). Catalysed by tRNA uracil 4-sulfurtransferase: thiI (Ssal_01784).
  Thiamin monophosphate => Thiamine. Thiamin monophosphate + H2O <=> Thiamine + Orthophosphate (R02135, EC 3.1.3.100). Catalysed by ribosome biogenesis GTPase / thiamine phosphate phosphatase: rsgA (Ssal_00220).
  Thiamine => Thiamin diphosphate. ATP + Thiamine <=> AMP + Thiamin diphosphate (R00619, EC 2.7.6.2). Catalysed by thiamine pyrophosphokinase: Ssal_00222.
  Thiamin diphosphate => Thiamin monophosphate. Thiamin diphosphate + H2O <=> Thiamin monophosphate + Orthophosphate (R00615, EC 3.6.1.-). Catalysed by ribosome biogenesis GTPase / thiamine phosphate phosphatase: rsgA.
  Thiamin diphosphate => Thiamin triphosphate. Thiamin diphosphate + ADP <=> Thiamin triphosphate + AMP (R11319, EC 2.7.4.3). Catalysed by adenylate kinase: adk (Ssal_00105).
  [Enzyme]-cysteine + L-Cysteine => [Enzyme]-S-sulfanylcysteine. [Enzyme]-cysteine + L-Cysteine <=> [Enzyme]-S-sulfanylcysteine + L-Alanine (R07460, EC 2.8.1.7). Catalysed by cysteine desulfurase: iscS (Ssal_00615), iscS (Ssal_01786).

Name of this pathway: Thiamine metabolism - Streptococcus salivarius 57.I
KEGG pathway stf00730
Class: Metabolism > Metabolism of cofactors and vitamins
